Pentose and glucuronate interconversions in Ruminococcaceae bacterium UBA1821 / [Clostridium] sp. CAG:678 (metagenomic species pangenome msp_0762)
Subsystem of Gut microbiome atlas model msp_0762, a genome-scale metabolic model of Ruminococcaceae bacterium UBA1821 / [Clostridium] sp. CAG:678 (metagenomic species pangenome msp_0762). It holds 21 reactions.
The model file names no subsystems; reactions are grouped by the subsystem or pathway that their identifiers have in BiGG, VMH, KEGG or MetaCyc, so a group may be only a fragment of its pathway.

1. UTP:alpha-D-glucose-1-phosphate uridylyltransferase (rxn00213), EC 2.7.7.9
   UTP + Glucose-1-phosphate ⇌ PPi + UDP-glucose  (cytosol)

2. UDPglucose:NAD+ oxidoreductase (rxn00211), EC 1.1.1.22
   H2O + 2 NAD + UDP-glucose → 2 NADH + 3 H+ + UDPglucuronate  (cytosol)

3. D-xylose:NADP+ 1-oxidoreductase (rxn01042), EC 1.1.1.179
   NADP + Xylose ⇌ NADPH + H+ + D-Xylonolactone  (cytosol)

4. D-Ribitol-5-phosphate:NADP+ 2-oxidoreductase (rxn01113), EC 1.1.1.137
   NADP + Ribitol 5-phosphate ⇌ NADPH + H+ + D-Ribulose5-phosphate  (cytosol)

5. ATP:D-ribulose 5-phosphotransferase (rxn01114), EC 2.7.1.16, 2.7.1.47
   ATP + D-Ribulose → ADP + D-Ribulose5-phosphate  (cytosol)

6. D-Altronate hydro-lyase (rxn01122), EC 4.2.1.7
   D-Altronate → H2O + 2-keto-3-deoxygluconate  (cytosol)

7. 2-Dehydro-3-deoxy-D-gluconate:NAD+ 5-oxidoreductase (rxn01124), EC 1.1.1.125, 1.1.1.127
   NADH + H+ + 2,5-Diketo-3-deoxy-D-gluconate → NAD + 2-keto-3-deoxygluconate  (cytosol)

8. ATP:D-xylulose 5-phosphotransferase (rxn01199), EC 2.7.1.17
   ATP + D-Lyxulose → ADP + D-Xylulose5-phosphate  (cytosol)

9. L-ribulose-5-phosphate 4-epimerase (rxn04082), EC 5.1.3.4
   L-ribulose-5-phosphate ⇌ D-Xylulose5-phosphate  (cytosol)

10. L-Arabinose ketol-isomerase (rxn01292), EC 5.3.1.4
   L-Arabinose ⇌ L-Ribulose  (cytosol)

11. ATP:L-ribulose 5-phosphotransferase (rxn01763), EC 2.7.1.16
   ATP + L-Ribulose → ADP + L-ribulose-5-phosphate  (cytosol)

12. ATP:L-xylulose 5-phosphotransferase (rxn01389), EC 2.7.1.53
   ATP + L-Lyxulose → ADP + L-Xylulose 5-phosphate  (cytosol)

13. ATP:L-rhamnulose 1-phosphotransferase (rxn01390), EC 2.7.1.5
   ATP + L-Lyxulose ⇌ ADP + L-Xylulose 1-phosphate  (cytosol)

14. D-Altronate:NAD+ 3-oxidoreductase (rxn01857), EC 1.1.1.58
   NAD + D-Altronate ⇌ NADH + H+ + D-Tagaturonate  (cytosol)

15. D-Galacturonate ketol-isomerase (rxn01457), EC 5.3.1.12
   D-Galacturonate ⇌ D-Tagaturonate  (cytosol)

16. CTP:D-ribitol-5-phosphate cytidylyltransferase (rxn02089), EC 2.7.7.40
   CTP + Ribitol 5-phosphate ⇌ PPi + CDP-ribitol  (cytosol)

17. D-mannonate hydro-lyase (rxn03885), EC 4.2.1.8
   D-Mannonate → H2O + 2-keto-3-deoxygluconate  (cytosol)

18. ATP:3-dehydro-L-gulonate 6-phosphotransferase (rxn04930), EC 2.7.1.53
   ATP + 3-Dehydro-L-gulonate → ADP + 3-keto-L-gulonate-6-phosphate  (cytosol)

19. rxn05122, EC 3.2.1.67
   H2O + Digalacturonate → 2 D-Galacturonate  (cytosol)

20. beta-D-Glucuronoside glucuronosohydrolase (rxn06005), EC 3.2.1.31
   H2O + Glucuronide → Alcohol + Glucuronate  (cytosol)

21. D-Glucuronate ketol-isomerase (rxn01080), EC 5.3.1.12
   Glucuronate ⇌ D-Fructuronate  (cytosol)